L-ascorbate degradation I (bacterial, anaerobic) in Citrobacter youngae
Subsystem of Citrobacter_youngae_Metacyc (JunGeng/Microbiota-D3), a genome-scale metabolic model of Citrobacter youngae. It holds 4 reactions and 8 genes.

reaction | equation | compartment | EC | gene rule | PMID
L-ascorbate-6-phosphate lactonase | L-ascorbate 6-phosphate + H2O → 3-keto-L-gulonate 6-phosphate | system | - | WP_124020793.1 | -
3-keto-L-gulonate-6-phosphate decarboxylase | 3-keto-L-gulonate 6-phosphate + H+ → CO2 + L-xylulose 5-phosphate | system | 4.1.1.85 | WP_061067104.1 or WP_124021944.1 | -
L-ribulose-5-phosphate 3-epimerase | L-xylulose 5-phosphate → L-ribulose 5-phosphate | system | 5.1.3.22 | WP_115601097.1 or WP_124021926.1 | -
L-ribulose-5-phosphate 4-epimerase | L-ribulose 5-phosphate ⇌ D-xylulose 5-phosphate | system | 5.1.3.4 | WP_061066807.1 or WP_124020792.1 or WP_124021837.1 | -